One subsystem of Generated by homology with MetaCyc database (JunGeng/Microbiota-D3), a genome-scale metabolic model of an organism or community that the file does not name: 7 reactions and 17 genes.

- 5-METHYL-THF-GLU-N + L-homocysteine → L-methionine + H4PteGlun in the system. cob(I)alamin-dependent methionine synthase (EC 2.1.1.13), encoded by WP_002575045.1. Rhea 11173; KEGG R00946.
- L-serine + H4PteGlun ⇌ glycine + (-)CH2H4folate + H2O in the system. serine hydroxymethyltransferase;5,10-methylenetetrahydrofolate:glycine hydroxymethyltransferase (EC 2.1.2.1), encoded by WP_002574061.1 or WP_002577694.1. Rhea 15484; KEGG R00945.
- glycine + NAD+ + H4PteGlun ⇌ ammonium + CO2 + (-)CH2H4folate + NADH in the system. gcv system;glycine decarboxylase;glycine cleavage complex, encoded by WP_002569107.1 or WP_002574062.1 or WP_002574065.1 or WP_002576899.1 or WP_002589610.1. Rhea 27761; KEGG R01221.
- (-)CH2H4folate + NADH + H+ → 5-METHYL-THF-GLU-N + NAD+ in the system. 5,10-methylenetetrahydrofolate reductase;methylene tetrahydrofolate reductase (EC 1.5.1.20), encoded by WP_002573866.1 or WP_002573941.1 or WP_002574813.1 or WP_002575048.1 or WP_002575448.1 or WP_002575485.1. KEGG R07168.
- (-)CH2H4folate + NADP+ ⇌ 5-10-METHENYL-THF-GLU-N + NADPH in the system. NADP-dependent methylene tetrahydrofolate dehydrogenase;NADP+-dependent methylenetetrahydrofolate dehydrogenase;NADP-dependent methylenetetrahydrofolate dehydrogenase;5,10-methylenetetrahydrofolate:NADP+ oxidoreductase (EC 1.5.1.5), encoded by WP_002575914.1. Rhea 22815; KEGG R01220.
- 5-10-METHENYL-THF-GLU-N + H2O ⇌ FORMYL-THF-GLU-N + H+ in the system. methenyl tetrahydrofolate cyclohydrolase;methenyltetrahydrofolate cyclohydrolase;5,10-methenyltetrahydrofolate 5-hydrolase (decyclizing);5,10-methenyl-tetrahydropteroyl-[gamma-Glu] 5-hydrolase (decyclizing) (EC 3.5.4.9), encoded by WP_002575914.1 or WP_002575915.1. Rhea 23703; KEGG R01655.
- ATP + formate + H4PteGlun ⇌ ADP + FORMYL-THF-GLU-N + phosphate in the system. formate--tetrahydrofolate ligase;formate:tetrahydrofolate ligase;formyltetrahydrofolate synthetase;formate:tetrahydropteroylpolyglutamate ligase;formate-tetrahydrofolate ligase (EC 6.3.4.3), encoded by WP_002564543.1. Rhea 20224; KEGG R00943.

Genes: WP_002575045.1, WP_002574061.1, WP_002577694.1, WP_002569107.1, WP_002574062.1, WP_002574065.1, WP_002576899.1, WP_002589610.1, WP_002564543.1, WP_002573866.1, WP_002573941.1, WP_002574813.1, WP_002575048.1, WP_002575448.1, WP_002575485.1, WP_002575914.1, WP_002575915.1

Subsystem: folate transformations I